2702.174 (emmamglass/bacterialvaginosis_interactions): Thiamine metabolism
Organism: Gardnerella vaginalis
7 reactions and 5 genes.
The model file names no subsystems; reactions are grouped by the subsystem or pathway that their identifiers have in BiGG, VMH, KEGG or MetaCyc, so a group may be only a fragment of its pathway.
The model names genes by KEGG entries, such as gva:HMPREF0424_1286. These are probably homologs, not this organism's own genes.

reaction | equation | compartment | EC | gene rule | PMID
rxn07295_c: glycine oxidase | Glycine => Iminoglycine + 2 H+ | cytosol | 1.4.3.19 | gva:HMPREF0424_1286 | -
rxn31983_c: Hydroxyethylthiazole Kinase | 4-Methyl-5--2-hydroxyethyl-thiazole + ATP <=> 4-Methyl-5--2-phosphoethyl-thiazole + ADP + H+ | cytosol | 2.7.1.50 | gva:HMPREF0424_1158 | -
rxn28046_c: Hydroxymethylpyrimidine Kinase (Phosphorylating) | Toxopyrimidine + ATP <=> ADP + H+ + 4-Amino-5-phosphomethyl-2-methylpyrimidine | cytosol | 2.7.1.49 | gva:HMPREF0424_1159 | -
rxn28109_c: Hydroxymethylpyrimidine Phosphokinase | 4-Amino-5-phosphomethyl-2-methylpyrimidine + ATP <=> 4-Amino-2-methyl-5-diphosphomethylpyrimidine + ADP | cytosol | 2.7.4.7 | gva:HMPREF0424_1159 | -
rxn32226_c: Thiamine Pyrophosphokinase | Thiamin + ATP <=> TPP + AMP + H+ | cytosol | 2.7.6.2 | gva:HMPREF0424_0473 | -
rxn31790_c: Thiamin Diphosphate Phosphohydrolase | H2O + TPP <=> Phosphate + H+ + Thiamine phosphate | cytosol | 3.6.1.15 | psuu:Psuf_007680 | -
rxn33098_c: Rxnqt-4191.D | Thiamine phosphate + H2O => Phosphate + H+ + Thiamin | cytosol | 3.1.3.-, 3.1.3.100, 3.1.3.2 | psuu:Psuf_007680 | -

Genes: gva:HMPREF0424_0473, gva:HMPREF0424_1286, psuu:Psuf_007680, gva:HMPREF0424_1158, gva:HMPREF0424_1159